PHAs Metabolism in an organism or community that the file does not name
Subsystem of SRR9220704.asm1 (Gibbons-Lab/2021_microbiome_course_data), a genome-scale metabolic model of an organism or community that the file does not name. It holds 73 reactions and 3 genes.
The model file names no subsystems; reactions are grouped by the subsystem or pathway that their identifiers have in BiGG, VMH, KEGG or MetaCyc, so a group may be only a fragment of its pathway.

1. 3 Hydroxyacyl ACPCoA Transacylase (3HAACOAT80)
   (R)-3-Hydroxyoctanoyl-[acyl-carrier protein] + Coenzyme A <-> Acyl carrier protein + (R)-Hydroxyoctanoyl-CoA  (cytosol)

2. R hydroxy acyl CoA thioesterase  C80 (RHACOAE80)
   (R)-Hydroxyoctanoyl-CoA + H2O -> 3 hydroxyoctanoic acid + Coenzyme A + H+  (cytosol)
   Genes: k141_211_9

3. R 3 Hydroxyacid Acyl CoA Synthetase  C80 (ACSPHAC80)
   3 hydroxyoctanoic acid + ATP + Coenzyme A -> (R)-Hydroxyoctanoyl-CoA + AMP + Diphosphate  (cytosol)
   Genes: k141_102_113

4. 3R  3 Hydroxyacyl CoANADP oxidoreductase (RHACOAR80), EC 1.1.1.36
   3-Oxooctanoyl-CoA + H+ + Nicotinamide adenine dinucleotide phosphate - reduced <-> (R)-Hydroxyoctanoyl-CoA + Nicotinamide adenine dinucleotide phosphate  (cytosol)
   Genes: k141_202_51

5. R 3 Hydroxyacid Acyl CoA Synthetase  C40 (ACSPHAC40)
   ATP + (R)-3-Hydroxybutanoate + Coenzyme A -> (R)-3-Hydroxybutyryl-CoA + AMP + Diphosphate  (cytosol)
   Genes: k141_102_113

6. 3 Hydroxy 4 Acetylthiobutanoyl CoA Hydrolase (HATBH)
   3 Hydroxy 4 acetylthiobutanyl CoA + H2O -> 3 Hydroxy 4 acetylthiobutanoic acid + Coenzyme A + H+  (cytosol)
   Genes: k141_211_9

7. 3R  3 Hydroxyacyl CoANADP oxidoreductase (RHACOAR100), EC 1.1.1.36
   3-Oxodecanoyl-CoA + H+ + Nicotinamide adenine dinucleotide phosphate - reduced <-> (R)-Hydroxydecanoyl-CoA + Nicotinamide adenine dinucleotide phosphate  (cytosol)
   Genes: k141_202_51

8. R hydroxy acyl CoA thioesterase  C100 (RHACOAE100)
   (R)-Hydroxydecanoyl-CoA + H2O -> 3 hydroxydecanoic acid + Coenzyme A + H+  (cytosol)
   Genes: k141_211_9

9. R 3 Hydroxyacid Acyl CoA Synthetase  C100 (ACSPHAC100)
   3 hydroxydecanoic acid + ATP + Coenzyme A -> (R)-Hydroxydecanoyl-CoA + AMP + Diphosphate  (cytosol)
   Genes: k141_102_113

10. 3R  3 Hydroxyacyl CoANADP oxidoreductase (RHACOAR101)
   3 oxo 4Z decenoyl CoA + H+ + Nicotinamide adenine dinucleotide phosphate - reduced <-> 3 Hydroxy 4Z decenoyl CoA + Nicotinamide adenine dinucleotide phosphate  (cytosol)
   Genes: k141_202_51

11. 3 hydroxyacyl Coa dehydratase   R  3 hydroxy  4Z  decenyl CoA (RECOAH26)
   3 Hydroxy 4Z decenoyl CoA <-> 2 trans 4 cis decadienoyl CoA + H2O  (cytosol)

12. R hydroxy phenyl acyl CoA thioesterase  C101 (RHACOAEP101)
   3 Hydroxy 4Z decenoyl CoA + H2O -> 3 Hydroxy 4Z decenic acid + Coenzyme A + H+  (cytosol)
   Genes: k141_211_9

13. R 3 Hydroxyacid Acyl CoA Synthetase  C101 (ACSPHAC101)
   3 Hydroxy 4Z decenic acid + ATP + Coenzyme A -> 3 Hydroxy 4Z decenoyl CoA + AMP + Diphosphate  (cytosol)
   Genes: k141_102_113

14. R  Hydroxyacyl CoANADP oxidoreductase (RHACOAR120)
   3-Oxododecanoyl-CoA + H+ + Nicotinamide adenine dinucleotide phosphate - reduced <-> (R)-3-Hydroxydodecanoyl-CoA + Nicotinamide adenine dinucleotide phosphate  (cytosol)
   Genes: k141_202_51

15. R hydroxy acyl CoA thioesterase  C120 (RHACOAE120)
   (R)-3-Hydroxydodecanoyl-CoA + H2O -> 3 Hydroxydodecanoic acid + Coenzyme A + H+  (cytosol)
   Genes: k141_211_9

16. R 3 Hydroxyacid Acyl CoA Synthetase  C120 (ACSPHAC120)
   3 Hydroxydodecanoic acid + ATP + Coenzyme A -> (R)-3-Hydroxydodecanoyl-CoA + AMP + Diphosphate  (cytosol)
   Genes: k141_102_113

17. R  Hydroxyacyl CoANADP oxidoreductase (RHACOAR121d5)
   3 oxo 5Z dodedecenyl CoA + H+ + Nicotinamide adenine dinucleotide phosphate - reduced <-> (R)-Hydroxydodecanoyl-5-en-CoA + Nicotinamide adenine dinucleotide phosphate  (cytosol)
   Genes: k141_202_51

18. R hydroxy acyl CoA thioesterase  C121 (RHACOAE121)
   (R)-Hydroxydodecanoyl-5-en-CoA + H2O -> 3 Hydroxydodecanoic 5 en acid + Coenzyme A + H+  (cytosol)
   Genes: k141_211_9

19. R 3 Hydroxyacid Acyl CoA Synthetase  C121 (ACSPHAC121)
   3 Hydroxydodecanoic 5 en acid + ATP + Coenzyme A -> (R)-Hydroxydodecanoyl-5-en-CoA + AMP + Diphosphate  (cytosol)
   Genes: k141_102_113

20. R  Hydroxyacyl CoANADP oxidoreductase (RHACOAR121d6)
   3 oxo 6Z dodedecenyl CoA + H+ + Nicotinamide adenine dinucleotide phosphate - reduced <-> 3 hydroxy 6Z dodedecenyl CoA + Nicotinamide adenine dinucleotide phosphate  (cytosol)
   Genes: k141_202_51

21. R hydroxy acyl CoA thioesterase  C121d6 (RHACOAE121d6)
   3 hydroxy 6Z dodedecenyl CoA + H2O -> 3 Hydroxydodecanoic 6 en acid + Coenzyme A + H+  (cytosol)
   Genes: k141_211_9

22. R 3 Hydroxyacid Acyl CoA Synthetase  C121d6 (ACSPHAC121d6)
   3 Hydroxydodecanoic 6 en acid + ATP + Coenzyme A -> 3 hydroxy 6Z dodedecenyl CoA + AMP + Diphosphate  (cytosol)
   Genes: k141_102_113

23. 3R  3 Hydroxyacyl CoANADP oxidoreductase (RHACOAR140), EC 1.1.1.36
   3-Oxotetradecanoyl-CoA + H+ + Nicotinamide adenine dinucleotide phosphate - reduced <-> (R)-3-hydroxytetradecanoyl-coa + Nicotinamide adenine dinucleotide phosphate  (cytosol)
   Genes: k141_202_51

24. R hydroxy acyl CoA thioesterase  C140 (RHACOAE140)
   (R)-3-hydroxytetradecanoyl-coa + H2O -> 3 Hydroxytetradecanoic acid + Coenzyme A + H+  (cytosol)
   Genes: k141_211_9

25. R 3 Hydroxyacid Acyl CoA Synthetase  C140 (ACSPHAC140)
   3 Hydroxytetradecanoic acid + ATP + Coenzyme A -> (R)-3-hydroxytetradecanoyl-coa + AMP + Diphosphate  (cytosol)
   Genes: k141_102_113

26. R  Hydroxyacyl CoANADP oxidoreductase (RHACOAR141d5)
   3 oxo 5Z tetradecenyl CoA + H+ + Nicotinamide adenine dinucleotide phosphate - reduced <-> 3 hydroxy 5Z tetradecenyl CoA + Nicotinamide adenine dinucleotide phosphate  (cytosol)
   Genes: k141_202_51

27. R hydroxy acyl CoA thioesterase  C141 (RHACOAE141d5)
   3 hydroxy 5Z tetradecenyl CoA + H2O -> 3 hydroxy 5Z tetradecenic acid + Coenzyme A + H+  (cytosol)
   Genes: k141_211_9

28. R 3 Hydroxyacid Acyl CoA Synthetase  C141 (ACSPHAC141d5)
   3 hydroxy 5Z tetradecenic acid + ATP + Coenzyme A -> 3 hydroxy 5Z tetradecenyl CoA + AMP + Diphosphate  (cytosol)
   Genes: k141_102_113

29. R  Hydroxyacyl CoANADP oxidoreductase (RHACOAR141d7)
   3 oxo 7Z tetradecenyl CoA + H+ + Nicotinamide adenine dinucleotide phosphate - reduced <-> (R)-3-hydroxy-cis-myristol-7-eoyl-CoA + Nicotinamide adenine dinucleotide phosphate  (cytosol)
   Genes: k141_202_51

30. R hydroxy acyl CoA thioesterase  C141 (RHACOAE141)
   (R)-3-hydroxy-cis-myristol-7-eoyl-CoA + H2O -> 3 hydroxy cis myristol 7 en + Coenzyme A + H+  (cytosol)
   Genes: k141_211_9

31. R 3 Hydroxyacid Acyl CoA Synthetase  C141 (ACSPHAC141)
   3 hydroxy cis myristol 7 en + ATP + Coenzyme A -> (R)-3-hydroxy-cis-myristol-7-eoyl-CoA + AMP + Diphosphate  (cytosol)
   Genes: k141_102_113

32. R  Hydroxyacyl CoANADP oxidoreductase (RHACOAR142)
   3 oxo 5Z 8Z tetradec dienyl CoA + H+ + Nicotinamide adenine dinucleotide phosphate - reduced <-> 3 hydroxy 5Z 8Z tetradecedienyl CoA + Nicotinamide adenine dinucleotide phosphate  (cytosol)
   Genes: k141_202_51

33. R hydroxy acyl CoA thioesterase  C142 (RHACOAE142)
   3 hydroxy 5Z 8Z tetradecedienyl CoA + H2O -> 3 hydroxy 5Z 8Z tetradecedienic acid + Coenzyme A + H+  (cytosol)
   Genes: k141_211_9

34. R 3 Hydroxyacid Acyl CoA Synthetase  C142 (ACSPHAC142)
   3 hydroxy 5Z 8Z tetradecedienic acid + ATP + Coenzyme A -> 3 hydroxy 5Z 8Z tetradecedienyl CoA + AMP + Diphosphate  (cytosol)
   Genes: k141_102_113

35. 3R  3 Hydroxyacyl CoANADP oxidoreductase (RHACOAR60), EC 1.1.1.36
   3-Oxohexanoyl-CoA + H+ + Nicotinamide adenine dinucleotide phosphate - reduced <-> (R)-Hydroxyhexanoyl-CoA + Nicotinamide adenine dinucleotide phosphate  (cytosol)
   Genes: k141_202_51

36. R hydroxy acyl CoA thioesterase  C60 (RHACOAE60)
   (R)-Hydroxyhexanoyl-CoA + H2O -> 3 hydroxyhexanoic acid + Coenzyme A + H+  (cytosol)
   Genes: k141_211_9

37. R 3 Hydroxyacid Acyl CoA Synthetase  C60 (ACSPHAC60)
   3 hydroxyhexanoic acid + ATP + Coenzyme A -> (R)-Hydroxyhexanoyl-CoA + AMP + Diphosphate  (cytosol)
   Genes: k141_102_113

38. 3R  3 Hydroxyacyl CoANADP oxidoreductase (RHACOAR70)
   3 oxoheptanoyl CoA + H+ + Nicotinamide adenine dinucleotide phosphate - reduced <-> 3 Hydroxyheptanoyl CoA + Nicotinamide adenine dinucleotide phosphate  (cytosol)
   Genes: k141_202_51

39. R hydroxy acyl CoA thioesterase  C70 (RHACOAE70)
   3 Hydroxyheptanoyl CoA + H2O -> 3 hydroxyheptanoic acid + Coenzyme A + H+  (cytosol)
   Genes: k141_211_9

40. R 3 Hydroxyacid Acyl CoA Synthetase  C70 (ACSPHAC70)
   3 hydroxyheptanoic acid + ATP + Coenzyme A -> 3 Hydroxyheptanoyl CoA + AMP + Diphosphate  (cytosol)
   Genes: k141_102_113

41. 3R  3 Hydroxyacyl CoANADP oxidoreductase (RHACOAR90)
   3 Oxononanoyl CoA + H+ + Nicotinamide adenine dinucleotide phosphate - reduced <-> 3 Hydroxynonanoyl CoA + Nicotinamide adenine dinucleotide phosphate  (cytosol)
   Genes: k141_202_51

42. R hydroxy acyl CoA thioesterase  C90 (RHACOAE90)
   3 Hydroxynonanoyl CoA + H2O -> 3 hydroxynonanoic acid + Coenzyme A + H+  (cytosol)
   Genes: k141_211_9

43. R 3 Hydroxyacid Acyl CoA Synthetase  C90 (ACSPHAC90)
   3 hydroxynonanoic acid + ATP + Coenzyme A -> 3 Hydroxynonanoyl CoA + AMP + Diphosphate  (cytosol)
   Genes: k141_102_113

44. R  Hydroxyacyl CoANADP oxidoreductase (RHACOARP100)
   3 Oxophenyldecanoyl CoA + H+ + Nicotinamide adenine dinucleotide phosphate - reduced <-> 3 Hydroxyphenyldecanoyl CoA + Nicotinamide adenine dinucleotide phosphate  (cytosol)
   Genes: k141_202_51

45. R hydroxy phenyl acyl CoA thioesterase  Phenyl C100 (RHACOAEP100)
   3 Hydroxyphenyldecanoyl CoA + H2O -> 3 Hydroxy 10 phenyldecanoic acid + Coenzyme A + H+  (cytosol)
   Genes: k141_211_9

46. R 3 Hydroxyacid Acyl CoA Synthetase  Phenyl C100 (ACSPHACP100)
   3 Hydroxy 10 phenyldecanoic acid + ATP + Coenzyme A -> 3 Hydroxyphenyldecanoyl CoA + AMP + Diphosphate  (cytosol)
   Genes: k141_102_113

47. R  Hydroxyacyl CoANADP oxidoreductase (RHACOARP40)
   3 Oxophenylbutanoyl CoA + H+ + Nicotinamide adenine dinucleotide phosphate - reduced <-> 3 Hydroxyphenylbutanoyl CoA + Nicotinamide adenine dinucleotide phosphate  (cytosol)
   Genes: k141_202_51

48. R hydroxy phenyl acyl CoA thioesterase  Phenyl C40 (RHACOAEP40)
   3 Hydroxyphenylbutanoyl CoA + H2O -> 3 Hydroxyphenylbutanoic acid + Coenzyme A + H+  (cytosol)
   Genes: k141_211_9

49. R 3 Hydroxyacid Acyl CoA Synthetase  Phenyl C40 (ACSPHACP40)
   3 Hydroxyphenylbutanoic acid + ATP + Coenzyme A -> 3 Hydroxyphenylbutanoyl CoA + AMP + Diphosphate  (cytosol)
   Genes: k141_102_113

50. R  Hydroxyacyl CoANADP oxidoreductase (RHACOARP50)
   3 Oxophenylpentanoyl CoA + H+ + Nicotinamide adenine dinucleotide phosphate - reduced <-> 3 Hydroxyphenylpentanoyl CoA + Nicotinamide adenine dinucleotide phosphate  (cytosol)
   Genes: k141_202_51

51. R hydroxy phenyl acyl CoA thioesterase  Phenyl C50 (RHACOAEP50)
   3 Hydroxyphenylpentanoyl CoA + H2O -> 3 Hydroxy 5 phenylpentanoic acic + Coenzyme A + H+  (cytosol)
   Genes: k141_211_9

52. R 3 Hydroxyacid Acyl CoA Synthetase  Phenyl C50 (ACSPHACP50)
   3 Hydroxy 5 phenylpentanoic acic + ATP + Coenzyme A -> 3 Hydroxyphenylpentanoyl CoA + AMP + Diphosphate  (cytosol)
   Genes: k141_102_113

53. R  Hydroxyacyl CoANADP oxidoreductase (RHACOARP60)
   3 Oxophenylhexanoyl CoA + H+ + Nicotinamide adenine dinucleotide phosphate - reduced <-> 3 Hydroxyphenylhexanoyl CoA + Nicotinamide adenine dinucleotide phosphate  (cytosol)
   Genes: k141_202_51

54. R hydroxy phenyl acyl CoA thioesterase  Phenyl C60 (RHACOAEP60)
   3 Hydroxyphenylhexanoyl CoA + H2O -> 3 Hydroxy 6 phenylhexanoic acid + Coenzyme A + H+  (cytosol)
   Genes: k141_211_9

55. R 3 Hydroxyacid Acyl CoA Synthetase  Phenyl C60 (ACSPHACP60)
   3 Hydroxy 6 phenylhexanoic acid + ATP + Coenzyme A -> 3 Hydroxyphenylhexanoyl CoA + AMP + Diphosphate  (cytosol)
   Genes: k141_102_113

56. R  Hydroxyacyl CoANADP oxidoreductase (RHACOARP70)
   3 Oxophenylheptanoyl CoA + H+ + Nicotinamide adenine dinucleotide phosphate - reduced <-> 3 Hydroxyphenylheptanoyl CoA + Nicotinamide adenine dinucleotide phosphate  (cytosol)
   Genes: k141_202_51

57. R hydroxy phenyl acyl CoA thioesterase  Phenyl C70 (RHACOAEP70)
   3 Hydroxyphenylheptanoyl CoA + H2O -> 3 Hydroxy 7 phenylheptanoic acid + Coenzyme A + H+  (cytosol)
   Genes: k141_211_9

58. R 3 Hydroxyacid Acyl CoA Synthetase  Phenyl C70 (ACSPHACP70)
   3 Hydroxy 7 phenylheptanoic acid + ATP + Coenzyme A -> 3 Hydroxyphenylheptanoyl CoA + AMP + Diphosphate  (cytosol)
   Genes: k141_102_113

59. R  Hydroxyacyl CoANADP oxidoreductase (RHACOARP80)
   3 Oxophenyloctanoyl CoA + H+ + Nicotinamide adenine dinucleotide phosphate - reduced <-> 3 Hydroxyphenyloctanoyl CoA + Nicotinamide adenine dinucleotide phosphate  (cytosol)
   Genes: k141_202_51

60. R hydroxy phenyl acyl CoA thioesterase  Phenyl C80 (RHACOAEP80)
   3 Hydroxyphenyloctanoyl CoA + H2O -> 3 Hydroxy 8 phenyloctanoic acid + Coenzyme A + H+  (cytosol)
   Genes: k141_211_9

61. R 3 Hydroxyacid Acyl CoA Synthetase  Phenyl C80 (ACSPHACP80)
   3 Hydroxy 8 phenyloctanoic acid + ATP + Coenzyme A -> 3 Hydroxyphenyloctanoyl CoA + AMP + Diphosphate  (cytosol)
   Genes: k141_102_113

62. R  Hydroxyacyl CoANADP oxidoreductase (RHACOARP90)
   3 Oxophenylnonanoyl CoA + H+ + Nicotinamide adenine dinucleotide phosphate - reduced <-> 3 Hydroxyphenylnonanoyl CoA + Nicotinamide adenine dinucleotide phosphate  (cytosol)
   Genes: k141_202_51

63. R hydroxy phenyl acyl CoA thioesterase  Phenyl C90 (RHACOAEP90)
   3 Hydroxyphenylnonanoyl CoA + H2O -> 3 Hydroxy 9 phenylnonanoic acid + Coenzyme A + H+  (cytosol)
   Genes: k141_211_9

64. R 3 Hydroxyacid Acyl CoA Synthetase  Phenyl C90 (ACSPHACP90)
   3 Hydroxy 9 phenylnonanoic acid + ATP + Coenzyme A -> 3 Hydroxyphenylnonanoyl CoA + AMP + Diphosphate  (cytosol)
   Genes: k141_102_113

65. R  Hydroxyacyl CoANADP oxidoreductase (RHACOART60)
   3 Oxo 6 acetylthiohexanoyl CoA + H+ + Nicotinamide adenine dinucleotide phosphate - reduced <-> 3 Hydroxy 6 acetylthiohexanoyl CoA + Nicotinamide adenine dinucleotide phosphate  (cytosol)
   Genes: k141_202_51

66. R hydroxy acetylthio acyl CoA thioesterase  Acetylthio C60 (RHACOAET60)
   3 Hydroxy 6 acetylthiohexanoyl CoA + H2O -> 3 Hydroxy 6acetylthiohexanoic acid + Coenzyme A + H+  (cytosol)
   Genes: k141_211_9

67. R 3 Hydroxyacid Acyl CoA Synthetase  Acetylthio C60 (ACSPHACT60)
   3 Hydroxy 6acetylthiohexanoic acid + ATP + Coenzyme A -> 3 Hydroxy 6 acetylthiohexanoyl CoA + AMP + Diphosphate  (cytosol)
   Genes: k141_102_113

68. R 3 Hydroxyacid Acyl CoA Synthetase  C160 (ACSPHAC160)
   3 Hydroxyhexadecanoic acid + ATP + Coenzyme A -> 3 Hydroxyhexadecanoyl CoA + AMP + Diphosphate  (cytosol)
   Genes: k141_102_113

69. R hydroxy acyl CoA thioesterase  C160 (RHACOAE160)
   3 Hydroxyhexadecanoyl CoA + H2O -> 3 Hydroxyhexadecanoic acid + Coenzyme A + H+  (cytosol)
   Genes: k141_211_9

70. R 3 Hydroxyacid Acyl CoA Synthetase  C50 (ACSPHAC50)
   3 Hydroxypentanoic acid + ATP + Coenzyme A -> 3 Hydroxpypentoyl CoA + AMP + Diphosphate  (cytosol)
   Genes: k141_102_113

71. R hydroxy acyl CoA thioesterase  C50 (RHACOAE50)
   3 Hydroxpypentoyl CoA + H2O -> 3 Hydroxypentanoic acid + Coenzyme A + H+  (cytosol)
   Genes: k141_211_9

72. R 3 Hydroxyacid Acyl CoA Synthetase  Acetylthio C40 (ACSPHACT40)
   3 Hydroxy 4 acetylthiobutanoic acid + ATP + Coenzyme A -> 3 Hydroxy 4 acetylthiobutanyl CoA + AMP + Diphosphate  (cytosol)
   Genes: k141_102_113

73. R hydroxy acetylthio acyl CoA thioesterase  Acetylthio C40 (RHACOAET40)
   3 Hydroxy 4 acetylthiobutanyl CoA + H2O -> 3 Hydroxy 4 acetylthiobutanoic acid + Coenzyme A + H+  (cytosol)
   Genes: k141_211_9

Genes: k141_102_113, k141_211_9, k141_202_51